Pathway: RNA polymerase - Streptococcus suis YB51 (serotype 3)
KEGG pathway ssuy03020
Organism: Streptococcus suis YB51 (serotype 3) (Prokaryotes > Bacteria > Bacilli > Streptococcus)
Projected from a reference pathway through KEGG orthologs, so not all of it need apply to this organism.
Class: Genetic Information Processing > Transcription

[Genes]
YB51_0630: DNA-directed RNA polymerase beta subunit [K03043; EC 2.7.7.6]
YB51_0635: DNA-directed RNA polymerase beta' subunit [K03046; EC 2.7.7.6]
YB51_0505: DNA-directed RNA polymerase alpha subunit [K03040; EC 2.7.7.6]
YB51_2060: DNA-directed RNA polymerase omega subunit [K03060; EC 2.7.7.6]
YB51_1680: DNA-directed RNA polymerase delta subunit [K03048]
